Pyrimidine metabolism in Mycobacterium tuberculosis CTRI-2
Subsystem of Path2Models BMID000000142585, a genome-scale metabolic model of Mycobacterium tuberculosis CTRI-2. It holds 41 reactions and 42 genes.
The model assigns no subsystems; reactions are grouped by the KEGG pathway of their KEGG reaction, so a group may be only a fragment of its pathway. Arrows are two-way because the pipeline did not curate directions.

1. ATP:UMP phosphotransferase, EC 2.7.4.14, 2.7.4.22, 2.7.4.25, 2.7.4.4
   UDP + ADP ⇌ ATP + UMP(2-)  (intracellular)
   Genes: MTCTRI2_2939 or MTCTRI2_1742

2. UMP:diphosphate phospho-alpha-D-ribosyltransferase, EC 2.4.2.9
   uracil + 5-phosphoribosyl diphosphate ⇌ diphosphate(3-) + UMP(2-)  (intracellular)
   Genes: MTCTRI2_1416 or MTCTRI2_3376

3. Orotidine-5'-phosphate:diphosphate phospho-alpha-D-ribosyl-transferase, EC 2.4.2.10
   orotate + 5-phosphoribosyl diphosphate ⇌ diphosphate(3-) + orotidine 5'-phosphate(3-)  (intracellular)
   Genes: MTCTRI2_0386

4. orotidine-5'-phosphate carboxy-lyase (UMP-forming), EC 4.1.1.23
   H(+) + orotidine 5'-phosphate(3-) ⇌ CO(2) + UMP(2-)  (intracellular)
   Genes: MTCTRI2_1422

5. Uridine triphosphate pyrophosphohydrolase, EC 3.1.3.31, 3.1.4.1, 3.6.1.19, 3.6.1.23, 3.6.1.8, 3.6.1.9
   H(+) + diphosphate(3-) + UMP(2-) ⇌ UTP (3-) + H2O  (intracellular)
   Genes: MTCTRI2_1047 or MTCTRI2_1378

6. UTP:RNA uridylyltransferase, EC 2.7.7.48, 2.7.7.52, 2.7.7.6
   diphosphate(3-) + A 3'-phosphopolynucleotide ⇌ UTP (3-) + A 3'-phosphopolynucleotide  (intracellular)
   Genes: MTCTRI2_0683 or MTCTRI2_0684 or MTCTRI2_1427 or MTCTRI2_3525

7. polyribonucleotide:phosphate uridylyltransferase, EC 2.7.7.8
   UDP + A 3'-phosphopolynucleotide ⇌ A 3'-phosphopolynucleotide + phosphate  (intracellular)
   Genes: MTCTRI2_2836

8. CTP:RNA cytidylyltransferase (DNA-directed), EC 2.7.7.48, 2.7.7.6
   A 3'-phosphopolynucleotide + CTP(3-) ⇌ diphosphate(3-) + A 3'-phosphopolynucleotide  (intracellular)
   Genes: MTCTRI2_0683 or MTCTRI2_0684 or MTCTRI2_1427 or MTCTRI2_3525

9. polyribonucleotide:phosphate cytidylyltransferase, EC 2.7.7.8
   CDP + A 3'-phosphopolynucleotide ⇌ A 3'-phosphopolynucleotide + phosphate  (intracellular)
   Genes: MTCTRI2_2836

10. Deoxycytidine triphosphate:DNA deoxynucleotidyltransferase (DNA-directed), EC 2.7.7.7
   diphosphate(3-) + DNA ⇌ dCTP(3-) + DNA  (intracellular)
   Genes: MTCTRI2_0002 or MTCTRI2_1590 or MTCTRI2_1657 or MTCTRI2_2226 or MTCTRI2_2457 or MTCTRI2_3712 or MTCTRI2_3782 or MTCTRI2_3792

11. ATP:dCDP phosphotransferase, EC 2.7.4.6
   H(+) + ATP + dCDP ⇌ dCTP(3-) + ADP  (intracellular)
   Genes: MTCTRI2_2490

12. dCTP aminohydrolase, EC 3.5.4.13, 3.5.4.14
   H(+) + H2O + dCTP(3-) ⇌ NH4(+) + dUTP(3-)  (intracellular)
   Genes: MTCTRI2_0328

13. dUTP nucleotidohydrolase, EC 3.6.1.19, 3.6.1.23
   H2O + dUTP(3-) ⇌ H(+) + diphosphate(3-) + dUMP  (intracellular)
   Genes: MTCTRI2_2749 or MTCTRI2_1047 or MTCTRI2_1378

14. 5,10-methylenetetrahydrofolate,NADPH:dUMP C-methyltransferase, EC 2.1.1.148
   H(+) + (6R)-5,10-methylenetetrahydrofolate + dUMP + NADPH ⇌ dTMP + NADP(+) + (6S)-5,6,7,8-tetrahydrofolate  (intracellular)
   Genes: MTCTRI2_2807

15. 5,10-Methylenetetrahydrofolate:dUMP C-methyltransferase, EC 2.1.1.45
   (6R)-5,10-methylenetetrahydrofolate + dUMP ⇌ dTMP + dihydrofolate(2-)  (intracellular)
   Genes: MTCTRI2_2817

16. ATP:dTMP phosphotransferase, EC 2.7.4.12, 2.7.4.9
   dTDP + ADP ⇌ dTMP + ATP  (intracellular)
   Genes: MTCTRI2_3314

17. NADPH:oxidized-thioredoxin oxidoreductase, EC 1.6.4.5, 1.8.1.9
   H(+) + thioredoxin disulfide + NADPH ⇌ thioredoxin + NADP(+)  (intracellular)
   Genes: MTCTRI2_3992

18. 2'-Deoxyuridine 5'-diphosphate:oxidized-thioredoxin 2'-oxidoreductase, EC 1.17.4.1
   thioredoxin + UDP ⇌ thioredoxin disulfide + H2O + dUDP  (intracellular)
   Genes: MTCTRI2_0237 or MTCTRI2_0579 or MTCTRI2_2014 or MTCTRI2_3111 or MTCTRI2_3114

19. ATP:dUDP phosphotransferase, EC 2.7.4.6
   H(+) + ATP + dUDP ⇌ dUTP(3-) + ADP  (intracellular)
   Genes: MTCTRI2_2490

20. ATP:dUMP phosphotransferase, EC 2.7.4.14, 2.7.4.22, 2.7.4.25, 2.7.4.4, 2.7.4.9, 2.7.4.-
   dUDP + ADP ⇌ dUMP + ATP  (intracellular)
   Genes: MTCTRI2_3314

21. 2'-Deoxycytidine diphosphate:oxidized-thioredoxin 2'-oxidoreductase, EC 1.17.4.1
   thioredoxin + CDP ⇌ thioredoxin disulfide + H2O + dCDP  (intracellular)
   Genes: MTCTRI2_0237 or MTCTRI2_0579 or MTCTRI2_2014 or MTCTRI2_3111 or MTCTRI2_3114

22. ATP:dCMP phosphotransferase, EC 2.7.4.14, 2.7.4.25, 2.7.4.-
   dCDP + ADP ⇌ dCMP(2-) + ATP  (intracellular)
   Genes: MTCTRI2_1742

23. dCDP nucleotidohydrolase, EC 3.6.1.12, 3.6.1.15, 3.6.1.19, 3.6.1.6, 3.6.1.9
   H2O + dCDP ⇌ H(+) + dCMP(2-) + phosphate  (intracellular)
   Genes: MTCTRI2_1742

24. deoxythymidine triphosphate:DNA deoxynucleotidyltransferase (DNA-directed), EC 2.7.7.7
   diphosphate(3-) + DNA ⇌ dTTP(3-) + DNA  (intracellular)
   Genes: MTCTRI2_0002 or MTCTRI2_1590 or MTCTRI2_1657 or MTCTRI2_2226 or MTCTRI2_2457 or MTCTRI2_3712 or MTCTRI2_3782 or MTCTRI2_3792

25. ATP:dTDP phosphotransferase, EC 2.7.4.6
   H(+) + dTDP + ATP ⇌ dTTP(3-) + ADP  (intracellular)
   Genes: MTCTRI2_2490

26. CTP aminohydrolase, EC 3.5.4.13
   H(+) + H2O + CTP(3-) ⇌ UTP (3-) + NH4(+)  (intracellular)
   Genes: MTCTRI2_0328

27. UTP:ammonia ligase (ADP-forming), EC 6.3.4.2
   2 H(+) + CTP(3-) + ADP + phosphate ⇌ UTP (3-) + NH4(+) + ATP  (intracellular)
   Genes: MTCTRI2_1728

28. Cytidine aminohydrolase, EC 3.5.4.5
   H(+) + H2O + cytidine ⇌ NH4(+) + uridine  (intracellular)
   Genes: MTCTRI2_3383

29. Deoxycytidine aminohydrolase, EC 3.5.4.14, 3.5.4.5
   H(+) + H2O + 2'-deoxycytidine ⇌ NH4(+) + 2'-deoxyuridine  (intracellular)
   Genes: MTCTRI2_3383

30. deoxyuridine:orthophosphate 2-deoxy-D-ribosyltransferase, EC 2.4.2.1, 2.4.2.2, 2.4.2.23, 2.4.2.4
   2'-deoxyuridine + phosphate ⇌ uracil + 2-deoxy-alpha-D-ribose 1-phosphate(2-)  (intracellular)
   Genes: MTCTRI2_3374 or MTCTRI2_3382

31. thymidine:phosphate deoxy-alpha-D-ribosyltransferase, EC 2.4.2.2, 2.4.2.4
   thymidine + phosphate ⇌ thymine + 2-deoxy-alpha-D-ribose 1-phosphate(2-)  (intracellular)
   Genes: MTCTRI2_3382

32. ATP:UDP phosphotransferase, EC 2.7.4.6
   H(+) + UDP + ATP ⇌ UTP (3-) + ADP  (intracellular)
   Genes: MTCTRI2_2490

33. UTP:L-glutamine amido-ligase (ADP-forming), EC 6.3.4.2
   2 H(+) + CTP(3-) + ADP + L-glutamate + phosphate ⇌ UTP (3-) + H2O + ATP + L-glutamine zwitterion  (intracellular)
   Genes: MTCTRI2_1728

34. hydrogen-carbonate:L-glutamine amido-ligase (ADP-forming, carbamate-phosphorylating), EC 6.3.5.5
   H2O + 2 ATP + L-glutamine zwitterion + bicarbonate ⇌ 2 H(+) + carbamoyl phosphate(2-) + 2 ADP + L-glutamate + phosphate  (intracellular)
   Genes: MTCTRI2_1420 or MTCTRI2_1421

35. carbamoyl-phosphate:L-aspartate carbamoyltransferase, EC 2.1.3.2
   H(+) + N-carbamoyl-L-aspartate(2-) + phosphate ⇌ carbamoyl phosphate(2-) + L-aspartate(1-)  (intracellular)
   Genes: MTCTRI2_1417

36. (S)-dihydroorotate:fumarate oxidoreductase, EC 1.3.98.1
   orotate + succinate(2-) ⇌ (S)-dihydroorotate + fumarate(2-)  (intracellular)
   Genes: MTCTRI2_2174

37. (S)-dihydroorotate amidohydrolase, EC 3.5.2.3
   H2O + (S)-dihydroorotate ⇌ H(+) + N-carbamoyl-L-aspartate(2-)  (intracellular)
   Genes: MTCTRI2_1418

38. (S)-dihydroorotate:quinone oxidoreductase, EC 1.3.5.2
   orotate + a quinol ⇌ a quinone + (S)-dihydroorotate  (intracellular)
   Genes: MTCTRI2_2174

39. (S)-dihydroorotate:NAD+ oxidoreductase, EC 1.3.1.14, 1.3.3.2, 1.3.99.11
   H(+) + NADH(2-) + orotate ⇌ (S)-dihydroorotate + NAD(+)  (intracellular)
   Genes: MTCTRI2_2174

40. ATP:CDP phosphotransferase, EC 2.7.4.3, 2.7.4.6
   H(+) + CDP + ATP ⇌ CTP(3-) + ADP  (intracellular)
   Genes: MTCTRI2_2490

41. ATP:CMP phosphotransferase, EC 2.7.4.14, 2.7.4.25, 2.7.4.3
   CDP + ADP ⇌ ATP + CMP  (intracellular)
   Genes: MTCTRI2_1742